# Metabolic pathways - Leptotrichia wadei (part 4 of 5)
KEGG pathway lwd01100
Organism: Leptotrichia wadei (Prokaryotes > Bacteria > Fusobacteriota > Leptotrichia)
Derived from the reference map by orthology, which does not show that the pathway is active here.
Only part of this genome's gene assignments is listed here.

Further reactions
- Oxaloacetate + Propanoyl-CoA <=> 2-Methylcitrate. 2-Methylcitrate + CoA <=> Propanoyl-CoA + Oxaloacetate + H2O (R00931, EC 2.3.3.5). Catalysed by 2-methylcitrate synthase: gltA.
- (Z)-But-2-ene-1,2,3-tricarboxylate <=> (2S,3R)-3-Hydroxybutane-1,2,3-tricarboxylate. (2S,3R)-3-Hydroxybutane-1,2,3-tricarboxylate <=> (Z)-But-2-ene-1,2,3-tricarboxylate + H2O (R04425, EC 4.2.1.99). Catalysed by aconitate hydratase A / 2-methylisocitrate dehydratase: leuC_2.
- L-Leucine <=> 4-Methyl-2-oxopentanoate. L-Leucine + 2-Oxoglutarate <=> 4-Methyl-2-oxopentanoate + L-Glutamate (R01090, EC 2.6.1.42). Catalysed by branched-chain amino acid aminotransferase: JCM16777_0377.
- D-Glyceraldehyde 3-phosphate + Pyruvate <=> 1-Deoxy-D-xylulose 5-phosphate. Pyruvate + D-Glyceraldehyde 3-phosphate <=> 1-Deoxy-D-xylulose 5-phosphate + CO2 (R05636, EC 2.2.1.7). Catalysed by 1-deoxy-D-xylulose-5-phosphate synthase: JCM16777_0985.
- Anthraniloyl-CoA <=> 2-Methylquinolin-4-ol. Anthraniloyl-CoA + 2 Malonyl-CoA <=> 2-Methylquinolin-4-ol + 3 CO2 + 3 CoA (R12049, EC 2.3.1.-). Catalysed by acyl carrier protein: acpP (JCM16777_1118).
- Indoleglycerol phosphate <=> Indole. Indoleglycerol phosphate <=> Indole + D-Glyceraldehyde 3-phosphate (R02340, EC 4.2.1.20). Catalysed by tryptophan synthase alpha chain: trpA; tryptophan synthase beta chain: trpB.
- 5,10-Methylenetetrahydrofolate <=> 5-Methyltetrahydrofolate. 5-Methyltetrahydrofolate + NAD+ <=> 5,10-Methylenetetrahydrofolate + NADH + H+ (R07168, EC 1.5.1.54). Catalysed by methylenetetrahydrofolate reductase (NADH): metF (JCM16777_1637).
- D-Glyceraldehyde 3-phosphate <=> 3-Phospho-D-glycerate. D-Glyceraldehyde 3-phosphate + NADP+ + H2O <=> 3-Phospho-D-glycerate + NADPH + H+ (R01058, EC 1.2.1.9). Catalysed by glyceraldehyde-3-phosphate dehydrogenase (NADP+): JCM16777_0276.
- Thiamin monophosphate <=> Thiamine. Thiamin monophosphate + H2O <=> Thiamine + Orthophosphate (R02135, EC 3.1.3.100). Catalysed by ribosome biogenesis GTPase / thiamine phosphate phosphatase: JCM16777_0292.
- Thiamine <=> Thiamin diphosphate. ATP + Thiamine <=> AMP + Thiamin diphosphate (R00619, EC 2.7.6.2). Catalysed by thiamine pyrophosphokinase: JCM16777_0049.
- Dethiobiotin <=> Biotin. Dethiobiotin + Sulfur donor + 2 S-Adenosyl-L-methionine + 2 e- + 2 H+ <=> Biotin + 2 L-Methionine + 2 5'-Deoxyadenosine (R01078, EC 2.8.1.6). Catalysed by biotin synthase: JCM16777_0999.
- L-Threonine <=> 2-Oxobutanoate. L-Threonine <=> 2-Oxobutanoate + Ammonia (R00996, EC 4.3.1.19). Catalysed by threonine dehydratase: ilvA1 (JCM16777_0489).
- Ammonia <=> L-Glutamine. ATP + L-Glutamate + Ammonia <=> ADP + Orthophosphate + L-Glutamine (R00253, EC 6.3.1.2). Catalysed by glutamine synthetase: JCM16777_0637.
- L-Arginine <=> L-Ornithine + Urea. L-Arginine + H2O <=> L-Ornithine + Urea (R00551, EC 3.5.3.1). Catalysed by arginase: JCM16777_1588.
- Reduced FMN <=> FMN. Reduced FMN + NAD+ <=> FMN + NADH + H+ (R05705, EC 1.5.1.39). Catalysed by FMN reductase [NAD(P)H]: JCM16777_0562.
- Ascorbate <=> L-Ascorbate 6-phosphate. Protein N(pi)-phospho-L-histidine + Ascorbate <=> Protein histidine + L-Ascorbate 6-phosphate (R07671, EC 2.7.1.194). Catalysed by ascorbate PTS system EIIA or EIIAB component: JCM16777_1507; ascorbate PTS system EIIB component: ptxB (JCM16777_1506); ascorbate PTS system EIIC component: JCM16777_1505.
- L-Serine <=> Pyruvate. L-Serine <=> Pyruvate + Ammonia (R00220, EC 4.3.1.19). Catalysed by threonine dehydratase: ilvA1.
- Glycolipid 4 <=> Glycolipid 5. UDP-alpha-D-galactofuranose + Glycolipid 4 <=> UDP + Glycolipid 5 (R12080, EC 2.4.1.288). Catalysed by galactofuranosylgalactofuranosylrhamnosyl-N-acetylglucosaminyl-diphospho-decaprenol beta-1,5/1,6-galactofuranosyltransferase: JCM16777_0131.
- S-Adenosyl-L-methionine <=> S-Adenosyl-L-homocysteine. S-Adenosyl-L-methionine + DNA cytosine <=> S-Adenosyl-L-homocysteine + 5-Methylcytosine in DNA (R04858, EC 2.1.1.37). Catalysed by DNA (cytosine-5)-methyltransferase 1: haeIIIM (JCM16777_1519), JCM16777_1615.
- Sulfate <=> Adenylyl sulfate. ATP + Sulfate <=> Diphosphate + Adenylyl sulfate (R00529, EC 2.7.7.4). Catalysed by sulfate adenylyltransferase subunit 1: JCM16777_1747; sulfate adenylyltransferase subunit 2: JCM16777_1748.
- Sulfite <=> Hydrogen sulfide. Hydrogen sulfide + 3 NADP+ + 3 H2O <=> Sulfite + 3 NADPH + 3 H+ (R00858, EC 1.8.1.2). Catalysed by anaerobic sulfite reductase subunit C: asrC (JCM16777_1018); anaerobic sulfite reductase subunit A: asrA (JCM16777_1016); anaerobic sulfite reductase subunit B: asrB (JCM16777_1017).
- Sulfite <=> Hydrogen sulfide. Hydrogen sulfide + 6 Oxidized ferredoxin + 3 H2O <=> Sulfite + 6 Reduced ferredoxin + 6 H+ (R00859, EC 1.8.7.1). Catalysed by sulfite reductase (ferredoxin): JCM16777_1752.
- Dihydrolipoylprotein <=> Lipoylprotein. Dihydrolipoylprotein + NAD+ <=> Lipoylprotein + NADH + H+ (R03815, EC 1.8.1.4). Catalysed by dihydrolipoyl dehydrogenase: lpdA.
- Adenylyl sulfate <=> Sulfite. AMP + Sulfite + FAD <=> Adenylyl sulfate + FADH2 (R08553, EC 1.8.99.2). Catalysed by adenylylsulfate reductase, subunit A: JCM16777_1750; adenylylsulfate reductase, subunit B: JCM16777_1749.
- 1-Acyl-sn-glycerol 3-phosphate <=> Phosphatidate. Phosphatidate + CoA <=> 1-Acyl-sn-glycerol 3-phosphate + Acyl-CoA (R02241, EC 2.3.1.51). Catalysed by 1-acyl-sn-glycerol-3-phosphate acyltransferase: JCM16777_0547.
- (S)-1-Pyrroline-5-carboxylate <=> L-Proline. L-Proline + NAD+ <=> (S)-1-Pyrroline-5-carboxylate + NADH + H+ (R01248, EC 1.5.1.2). Catalysed by pyrroline-5-carboxylate reductase: proC.
- 3-Phospho-D-glycerate <=> 3-Phosphonooxypyruvate. 3-Phospho-D-glycerate + NAD+ <=> 3-Phosphonooxypyruvate + NADH + H+ (R01513, EC 1.1.1.95). Catalysed by D-3-phosphoglycerate dehydrogenase / 2-oxoglutarate reductase: serA (JCM16777_1325).
- Prephenate <=> Phenylpyruvate. Prephenate <=> Phenylpyruvate + H2O + CO2 (R01373, EC 4.2.1.51). Catalysed by chorismate mutase / prephenate dehydratase: pheA.
- Phenylpyruvate <=> L-Phenylalanine. L-Phenylalanine + 2-Oxoglutarate <=> Phenylpyruvate + L-Glutamate (R00694, EC 2.6.1.1, 2.6.1.9). Catalysed by aspartate aminotransferase: aspC; histidinol-phosphate aminotransferase: JCM16777_1078.
- alpha-D-Glucose 6-phosphate <=> D-Glucose 1-phosphate. D-Glucose 1-phosphate <=> alpha-D-Glucose 6-phosphate (R00959, EC 5.4.2.2). Catalysed by phosphoglucomutase: JCM16777_1918.
- Phosphatidate <=> CDP-diacylglycerol. CTP + Phosphatidate <=> Diphosphate + CDP-diacylglycerol (R01799, EC 2.7.7.41). Catalysed by phosphatidate cytidylyltransferase: JCM16777_1883.
- L-Arogenate <=> L-Phenylalanine. L-Arogenate <=> L-Phenylalanine + H2O + CO2 (R00691, EC 4.2.1.51). Catalysed by chorismate mutase / prephenate dehydratase: pheA.
- Hexadecanoic acid <=> Palmitoyl-CoA. ATP + Hexadecanoic acid + CoA <=> AMP + Palmitoyl-CoA + Diphosphate (R01280, EC 6.2.1.3). Catalysed by long-chain-fatty-acid---CoA ligase: JCM16777_0302.
- D-Ribose 5-phosphate <=> 5-Phospho-alpha-D-ribose 1-diphosphate. ATP + D-Ribose 5-phosphate <=> AMP + 5-Phospho-alpha-D-ribose 1-diphosphate (R01049, EC 2.7.6.1). Catalysed by ribose-phosphate pyrophosphokinase: JCM16777_0357.
- 2-Oxoadipate <=> Glutaryl-CoA. 2-Oxoadipate + CoA + NAD+ <=> Glutaryl-CoA + CO2 + NADH + H+ (R01933, EC 1.2.1.-). Catalysed by dihydrolipoyl dehydrogenase: lpdA.
- Malonyl-[acyl-carrier protein] + Hexadecanoyl-[acp] <=> 3-Oxostearoyl-[acp]. Hexadecanoyl-[acp] + Malonyl-[acyl-carrier protein] <=> 3-Oxostearoyl-[acp] + Acyl-carrier protein + CO2 (R07762, EC 2.3.1.179). Catalysed by 3-oxoacyl-[acyl-carrier-protein] synthase II: fabF.
- 3-Oxostearoyl-[acp] <=> (3R)-3-Hydroxyoctadecanoyl-[acyl-carrier protein]. 3-Oxostearoyl-[acp] + NADPH + H+ <=> (3R)-3-Hydroxyoctadecanoyl-[acyl-carrier protein] + NADP+ (R07763, EC 1.1.1.100). Catalysed by 3-oxoacyl-[acyl-carrier protein] reductase: JCM16777_0553, JCM16777_1757.
- (3R)-3-Hydroxyoctadecanoyl-[acyl-carrier protein] <=> (2E)-Octadecenoyl-[acp]. (3R)-3-Hydroxyoctadecanoyl-[acyl-carrier protein] <=> (2E)-Octadecenoyl-[acp] + H2O (R07764, EC 2.3.1.-, 4.2.1.-). Catalysed by 3-hydroxyacyl-[acyl-carrier-protein] dehydratase: fabZ.
- (2E)-Octadecenoyl-[acp] <=> Octadecanoyl-[acyl-carrier protein]. (2E)-Octadecenoyl-[acp] + NADH + H+ <=> Octadecanoyl-[acyl-carrier protein] + NAD+ (R07765, EC 1.3.1.9). Catalysed by enoyl-[acyl-carrier protein] reductase II: JCM16777_0046.
- Octanoic acid <=> [Lipoyl-carrier protein E2]-N6-octanoyl-L-lysine. ATP + Octanoic acid + Lipoyl-carrier protein E2 <=> [Lipoyl-carrier protein E2]-N6-octanoyl-L-lysine + AMP + Diphosphate (R12429, EC 6.3.1.20). Catalysed by lipoate---protein ligase: lplA (JCM16777_0431).
- Retinol <=> Retinal. Retinol + NAD+ <=> Retinal + NADH + H+ (R02124, EC 1.1.1.1). Catalysed by alcohol dehydrogenase, propanol-preferring: JCM16777_0583.
- CoA <=> Acyl-carrier protein. CoA + Apo-[acyl-carrier protein] <=> Adenosine 3',5'-bisphosphate + Acyl-carrier protein (R01625, EC 2.7.8.7). Catalysed by holo-[acyl-carrier protein] synthase: acpS (JCM16777_1881).
- Acyl-carrier protein <=> Pantetheine 4'-phosphate. Acyl-carrier protein + H2O <=> Pantetheine 4'-phosphate + Apo-[acyl-carrier protein] (R01623, EC 3.1.4.14). Catalysed by acyl carrier protein phosphodiesterase: JCM16777_1912.
- Crotonoyl-CoA <=> Butanoyl-CoA. Butanoyl-CoA + NAD+ <=> Crotonoyl-CoA + NADH + H+ (R01171, EC 1.3.1.44). Catalysed by enoyl-[acyl-carrier protein] reductase / trans-2-enoyl-CoA reductase (NAD+): fabV.
- Propanoyl-CoA <=> Propanoyl phosphate. Propanoyl-CoA + Orthophosphate <=> Propanoyl phosphate + CoA (R00921, EC 2.3.1.8). Catalysed by phosphate acetyltransferase: JCM16777_0181.
- L-Glutamate <=> L-Glutamine. L-Glutamine + H2O <=> L-Glutamate + Ammonia (R00256, EC 6.3.5.5). Catalysed by carbamoyl-phosphate synthase large subunit: carB; carbamoyl-phosphate synthase small subunit: JCM16777_0890.
- L-Glutamate <=> D-Glutamate (R00260, EC 5.1.1.3). Catalysed by glutamate racemase: JCM16777_0412.
- 2-Oxoglutarate <=> L-Glutamate. 2 L-Glutamate + NADP+ <=> L-Glutamine + 2-Oxoglutarate + NADPH + H+ (R00114, EC 1.4.1.13). Catalysed by glutamate synthase (NADPH) large chain: JCM16777_0638; glutamate synthase (NADPH) small chain: JCM16777_0639.
- 2-Oxoglutarate <=> L-Glutamate. L-Glutamate + NAD+ + H2O <=> 2-Oxoglutarate + Ammonia + NADH + H+ (R00243, EC 1.4.1.2). Catalysed by glutamate dehydrogenase: JCM16777_0300.
- (4R)-4-Hydroxy-2-oxoglutarate <=> L-erythro-4-Hydroxyglutamate. L-erythro-4-Hydroxyglutamate + 2-Oxoglutarate <=> (4R)-4-Hydroxy-2-oxoglutarate + L-Glutamate (R05052, EC 2.6.1.1). Catalysed by aspartate aminotransferase: aspC.
- Pyridoxine <=> Pyridoxine phosphate. ATP + Pyridoxine <=> ADP + Pyridoxine phosphate (R01909, EC 2.7.1.35). Catalysed by pyridoxine kinase: pdxK (JCM16777_1636).
- Pyridoxine <=> Pyridoxine phosphate. Pyridoxine + Orthophosphate <=> Pyridoxine phosphate + H2O (R01911, EC 3.1.3.74). Catalysed by sugar-phosphatase / pyridoxal phosphatase: JCM16777_2016.
- L-Aspartate <=> D-Aspartate (R00491, EC 5.1.1.13). Catalysed by aspartate racemase: JCM16777_0494.
- Pyruvate <=> Acetyl-CoA. Acetyl-CoA + Formate <=> CoA + Pyruvate (R00212, EC 2.3.1.54). Catalysed by formate C-acetyltransferase: pflB (JCM16777_1841).
- Pyruvate <=> (R)-Lactate. (R)-Lactate + NAD+ <=> Pyruvate + NADH + H+ (R00704, EC 1.1.1.28). Catalysed by D-lactate dehydrogenase: JCM16777_0989.
- Pyruvate <=> L-Cysteine. L-Cysteine + H2O <=> Hydrogen sulfide + Pyruvate + Ammonia (R00782, EC 4.4.1.13). Catalysed by cysteine-S-conjugate beta-lyase: JCM16777_0743; cysteine-S-conjugate beta-lyase: JCM16777_0452, JCM16777_1694.
- L-Cystine <=> Thiocysteine. L-Cystine + H2O <=> Pyruvate + Ammonia + Thiocysteine (R02408, EC 4.4.1.13). Catalysed by cysteine-S-conjugate beta-lyase: JCM16777_0743; cysteine-S-conjugate beta-lyase: JCM16777_0452, JCM16777_1694.
- L-Cysteate <=> 3-Sulfopyruvate. L-Cysteate + 2-Oxoglutarate <=> 3-Sulfopyruvate + L-Glutamate (R02433, EC 2.6.1.1). Catalysed by aspartate aminotransferase: aspC.
- D-Alanine <=> D-Alanyl-D-alanine. ATP + 2 D-Alanine <=> ADP + Orthophosphate + D-Alanyl-D-alanine (R01150, EC 6.3.2.4). Catalysed by D-alanine-D-alanine ligase: ddl (JCM16777_0243).
- 3-Sulfinylpyruvate <=> 3-Sulfino-L-alanine. 3-Sulfino-L-alanine + 2-Oxoglutarate <=> 3-Sulfinylpyruvate + L-Glutamate (R02619, EC 2.6.1.1). Catalysed by aspartate aminotransferase: aspC.
- L-Cysteine + [Enzyme]-cysteine <=> [Enzyme]-S-sulfanylcysteine. [Enzyme]-cysteine + L-Cysteine <=> [Enzyme]-S-sulfanylcysteine + L-Alanine (R07460, EC 2.8.1.7). Catalysed by cysteine desulfurase: JCM16777_1635, JCM16777_1699.
- Mercaptopyruvate <=> L-Cysteine. L-Cysteine + 2-Oxoglutarate <=> Mercaptopyruvate + Glutamate (R00896, EC 2.6.1.1). Catalysed by aspartate aminotransferase: aspC.
- Phosphoenolpyruvate <=> Pyruvate. Nucleoside triphosphate + Pyruvate <=> NDP + Phosphoenolpyruvate (R02320, EC 2.7.1.40). Catalysed by pyruvate kinase: JCM16777_0767.
- Oxaloacetate <=> L-Aspartate. L-Aspartate + H2O + Oxygen <=> Oxaloacetate + Ammonia + Hydrogen peroxide (R00357, EC 1.4.3.16). Catalysed by L-aspartate oxidase: nadB.
- Oxaloacetate <=> Pyruvate. Oxaloacetate + 2 Sodium cation <=> Pyruvate + CO2 + 2 Sodium cation (R12212, EC 7.2.4.2). Catalysed by oxaloacetate decarboxylase (Na+ extruding) subunit alpha: JCM16777_0147; carboxybiotin decarboxylase: JCM16777_0151.
- L-Threonine O-3-phosphate <=> D-1-Aminopropan-2-ol O-phosphate. L-Threonine O-3-phosphate <=> D-1-Aminopropan-2-ol O-phosphate + CO2 (R06530, EC 4.1.1.81). Catalysed by threonine-phosphate decarboxylase: JCM16777_0065.
- 2-Oxoglutarate <=> Succinyl-CoA. 2-Oxoglutarate + CoA + NAD+ <=> Succinyl-CoA + CO2 + NADH + H+ (R08549, EC 1.2.1.105). Catalysed by dihydrolipoyl dehydrogenase: lpdA.
- (S)-Malate <=> (S)-Lactate. (S)-Malate <=> (S)-Lactate + CO2 (R11074, EC 4.1.1.101). Catalysed by malolactic enzyme: mleS (JCM16777_1208).
- GTP <=> Guanosine 3'-diphosphate 5'-triphosphate. ATP + GTP <=> AMP + Guanosine 3'-diphosphate 5'-triphosphate (R00429, EC 2.7.6.5). Catalysed by GTP diphosphokinase / guanosine-3',5'-bis(diphosphate) 3'-diphosphatase: relA (JCM16777_0390).
- Guanosine 3',5'-bis(diphosphate) <=> GDP. Guanosine 3',5'-bis(diphosphate) + H2O <=> GDP + Diphosphate (R00336, EC 3.1.7.2). Catalysed by GTP diphosphokinase / guanosine-3',5'-bis(diphosphate) 3'-diphosphatase: relA.
- GDP <=> GTP. GTP + Pyruvate <=> GDP + Phosphoenolpyruvate (R00430, EC 2.7.1.40). Catalysed by pyruvate kinase: JCM16777_0767.
- Guanine <=> GMP. GMP + Diphosphate <=> Guanine + 5-Phospho-alpha-D-ribose 1-diphosphate (R01229, EC 2.4.2.8). Catalysed by hypoxanthine phosphoribosyltransferase: JCM16777_0792.
- Xanthine <=> Xanthosine 5'-phosphate. Xanthosine 5'-phosphate + Diphosphate <=> Xanthine + 5-Phospho-alpha-D-ribose 1-diphosphate (R02142, EC 2.4.2.8). Catalysed by hypoxanthine phosphoribosyltransferase: JCM16777_0792.
- Xanthosine 5'-phosphate <=> Xanthosine. Xanthosine 5'-phosphate + H2O <=> Xanthosine + Orthophosphate (R02719, EC 3.1.3.5). Catalysed by 5'-nucleotidase / UDP-sugar diphosphatase: JCM16777_1966.
- Xanthosine <=> Xanthine. Xanthosine + Orthophosphate <=> Xanthine + alpha-D-Ribose 1-phosphate (R02297, EC 2.4.2.1). Catalysed by purine-nucleoside phosphorylase: deoD.
- dGTP <=> dGMP. dGTP + H2O <=> dGMP + Diphosphate (R01855, EC 3.6.1.-). Catalysed by XTP/dITP diphosphohydrolase: JCM16777_0548.
- Deoxyguanosine <=> dGMP. dGMP + H2O <=> Deoxyguanosine + Orthophosphate (R01968, EC 3.1.3.5). Catalysed by 5'-nucleotidase / UDP-sugar diphosphatase: JCM16777_1966.
- Deoxyguanosine <=> Guanine. Deoxyguanosine + Orthophosphate <=> Guanine + 2-Deoxy-D-ribose 1-phosphate (R01969, EC 2.4.2.1). Catalysed by purine-nucleoside phosphorylase: deoD.
- GTP <=> dGTP. GTP + Formate <=> dGTP + CO2 + H2O (R11633, EC 1.1.98.6). Catalysed by ribonucleoside-triphosphate reductase (formate): nrdD (JCM16777_1867).
- Dihydrofolate <=> Folate. Dihydrofolate + NAD+ <=> Folate + NADH + H+ (R02235, EC 1.5.1.3). Catalysed by dihydrofolate reductase: JCM16777_0656.
- Folate <=> Tetrahydrofolate. Tetrahydrofolate + 2 NAD+ <=> Folate + 2 NADH + 2 H+ (R00937, EC 1.5.1.3). Catalysed by dihydrofolate reductase: JCM16777_0656.
- Folinic acid <=> 5,10-Methenyltetrahydrofolate. ATP + Folinic acid + H+ <=> ADP + Orthophosphate + 5,10-Methenyltetrahydrofolate (R02301, EC 6.3.3.2). Catalysed by 5-formyltetrahydrofolate cyclo-ligase: JCM16777_0397.
- Tetrahydrofolate <=> 10-Formyltetrahydrofolate. L-Methionyl-tRNA + 10-Formyltetrahydrofolate <=> Tetrahydrofolate + N-Formylmethionyl-tRNA (R03940, EC 2.1.2.9). Catalysed by methionyl-tRNA formyltransferase: JCM16777_0202.
- Tetrahydrofolate <=> 5,10-Methenyltetrahydrofolate. 5'-Phosphoribosylglycinamide + 5,10-Methenyltetrahydrofolate + H2O <=> 5'-Phosphoribosyl-N-formylglycinamide + Tetrahydrofolate (R04326, EC 2.1.2.2). Catalysed by phosphoribosylglycinamide formyltransferase 1: purN.
- Folate <=> Tetrahydrofolate. Tetrahydrofolate + 2 NADP+ <=> Folate + 2 NADPH + 2 H+ (R00940, EC 1.5.1.3). Catalysed by dihydrofolate reductase: JCM16777_0656.
- Dihydrofolate <=> Folate. Dihydrofolate + NADP+ <=> Folate + NADPH + H+ (R02236, EC 1.5.1.3). Catalysed by dihydrofolate reductase: JCM16777_0656.
- P1,P4-Bis(5'-adenosyl)tetraphosphate <=> ADP. P1,P4-Bis(5'-adenosyl)tetraphosphate + H2O <=> 2 ADP (R00125, EC 3.6.1.41). Catalysed by bis(5'-nucleosyl)-tetraphosphatase (symmetrical): JCM16777_1952.
- Adenosine <=> Adenine. Adenosine + Orthophosphate <=> Adenine + alpha-D-Ribose 1-phosphate (R01561, EC 2.4.2.1). Catalysed by purine-nucleoside phosphorylase: deoD; purine-nucleoside/S-methyl-5'-thioadenosine phosphorylase / adenosine deaminase: JCM16777_1709.
- AMP <=> Adenine. AMP + Diphosphate <=> Adenine + 5-Phospho-alpha-D-ribose 1-diphosphate (R00190, EC 2.4.2.7). Catalysed by adenine phosphoribosyltransferase: JCM16777_0208.
- dATP <=> dADP. dATP + Pyruvate <=> dADP + Phosphoenolpyruvate (R01138, EC 2.7.1.40). Catalysed by pyruvate kinase: JCM16777_0767.
- dADP <=> dAMP. ATP + dAMP <=> ADP + dADP (R01547, EC 2.7.4.3). Catalysed by adenylate kinase: adk.
- dAMP <=> Deoxyadenosine. dAMP + H2O <=> Deoxyadenosine + Orthophosphate (R02088, EC 3.1.3.5). Catalysed by 5'-nucleotidase / UDP-sugar diphosphatase: JCM16777_1966.
- Deoxyadenosine <=> Adenine. Deoxyadenosine + Orthophosphate <=> Adenine + 2-Deoxy-D-ribose 1-phosphate (R02557, EC 2.4.2.1). Catalysed by purine-nucleoside phosphorylase: deoD.
- ATP <=> dATP. ATP + Formate <=> dATP + CO2 + H2O (R11634, EC 1.1.98.6). Catalysed by ribonucleoside-triphosphate reductase (formate): nrdD.
- Sulfite <=> Hydrogen sulfide. Sulfite + 3 NADH + 3 H+ <=> Hydrogen sulfide + 3 NAD+ + 3 H2O (R10146). Catalysed by anaerobic sulfite reductase subunit C: asrC; anaerobic sulfite reductase subunit A: asrA; anaerobic sulfite reductase subunit B: asrB.
- Cob(I)yrinate a,c diamide <=> Adenosyl cobyrinate a,c diamide. Cob(I)yrinate a,c diamide + ATP <=> Adenosyl cobyrinate a,c diamide + Triphosphate (R05220, EC 2.5.1.17). Catalysed by cob(I)alamin adenosyltransferase: JCM16777_1224.
- 1-(5'-Phosphoribosyl)-5-amino-4-imidazolecarboxamide <=> 5-Amino-4-imidazolecarboxyamide. 1-(5'-Phosphoribosyl)-5-amino-4-imidazolecarboxamide + Diphosphate <=> 5-Amino-4-imidazolecarboxyamide + 5-Phospho-alpha-D-ribose 1-diphosphate (R04378, EC 2.4.2.7). Catalysed by adenine phosphoribosyltransferase: JCM16777_0208.
- Hypoxanthine <=> Deoxyinosine. Deoxyinosine + Orthophosphate <=> Hypoxanthine + 2-Deoxy-D-ribose 1-phosphate (R02748, EC 2.4.2.1). Catalysed by purine-nucleoside phosphorylase: deoD.
- IMP <=> Hypoxanthine. IMP + Diphosphate <=> Hypoxanthine + 5-Phospho-alpha-D-ribose 1-diphosphate (R01132, EC 2.4.2.8). Catalysed by hypoxanthine phosphoribosyltransferase: JCM16777_0792.
- Dimethylallyl diphosphate <=> tRNA containing 6-isopentenyladenosine. Dimethylallyl diphosphate + tRNA adenine <=> Diphosphate + tRNA containing 6-isopentenyladenosine (R01122, EC 2.5.1.75). Catalysed by tRNA dimethylallyltransferase: JCM16777_0746.
- 2-Oxobutanoate <=> Propanoyl-CoA. 2-Oxobutanoate + CoA <=> Propanoyl-CoA + Formate (R06987, EC 2.3.1.54). Catalysed by formate C-acetyltransferase: pflB.
- D-Fructose <=> D-Fructose 6-phosphate. ATP + D-Fructose <=> ADP + D-Fructose 6-phosphate (R00760, EC 2.7.1.4). Catalysed by fructokinase: JCM16777_0618.
- D-Fructose 1-phosphate <=> Glycerone phosphate. D-Fructose 1-phosphate <=> Glycerone phosphate + D-Glyceraldehyde (R02568, EC 4.1.2.13). Catalysed by fructose-bisphosphate aldolase, class I: fda; fructose-bisphosphate aldolase, class II: JCM16777_1873.
- D-Fructose 1-phosphate <=> D-Fructose 1,6-bisphosphate. ATP + D-Fructose 1-phosphate <=> ADP + D-Fructose 1,6-bisphosphate (R13203, EC 2.7.1.56). Catalysed by 1-phosphofructokinase: JCM16777_0580.
- D-Mannose <=> D-Mannose 6-phosphate. Protein N(pi)-phospho-L-histidine + D-Mannose <=> Protein histidine + D-Mannose 6-phosphate (R02630, EC 2.7.1.191). Catalysed by mannose PTS system EIIAB component: JCM16777_0529; mannose PTS system EIIC component: JCM16777_0530; mannose PTS system EIID component: JCM16777_0531.
- D-Fructose <=> D-Fructose 1-phosphate. Protein N(pi)-phospho-L-histidine + D-Fructose <=> Protein histidine + D-Fructose 1-phosphate (R03232, EC 2.7.1.202). Catalysed by fructose PTS system EIIBC or EIIC component: JCM16777_0579.
- beta-D-Glucose <=> beta-D-Glucose 6-phosphate. ATP + beta-D-Glucose <=> ADP + beta-D-Glucose 6-phosphate (R01600, EC 2.7.1.2). Catalysed by glucokinase: glcK.
- alpha-D-Glucose 6-phosphate <=> alpha-D-Glucose. Protein N(pi)-phospho-L-histidine + D-Glucose <=> Protein histidine + alpha-D-Glucose 6-phosphate (R02738, EC 2.7.1.199). Catalysed by sugar PTS system EIIA component: crr (JCM16777_1310); glucose PTS system EIICBA or EIICB component: ptsG (JCM16777_1608).
- CMP <=> Cytidine. CMP + H2O <=> Cytidine + Orthophosphate (R00511, EC 3.1.3.5). Catalysed by 5'-nucleotidase / UDP-sugar diphosphatase: JCM16777_1966.
- Cytidine <=> Uridine. Cytidine + H2O <=> Uridine + Ammonia (R01878, EC 3.5.4.5). Catalysed by cytidine deaminase: JCM16777_0757.
- Cytidine <=> Cytosine. Cytidine + Orthophosphate <=> Cytosine + alpha-D-Ribose 1-phosphate (R02296, EC 2.4.2.2). Catalysed by pyrimidine-nucleoside phosphorylase: pdp.
- CMP <=> Cytidine. ATP + Cytidine <=> ADP + CMP (R00513, EC 2.7.1.48). Catalysed by uridine kinase: udk (JCM16777_1346).
- CMP <=> Cytidine. UTP + Cytidine <=> UDP + CMP (R00516). Catalysed by uridine kinase: udk.
- CMP <=> Cytidine. GTP + Cytidine <=> GDP + CMP (R00517, EC 2.7.1.48). Catalysed by uridine kinase: udk.
- CMP <=> Cytidine. dATP + Cytidine <=> dADP + CMP (R01548). Catalysed by uridine kinase: udk.
- CMP <=> Cytidine. dGTP + Cytidine <=> dGDP + CMP (R02091). Catalysed by uridine kinase: udk.
- CMP <=> Cytidine. dCTP + Cytidine <=> dCDP + CMP (R02371). Catalysed by uridine kinase: udk.
- CMP <=> Cytidine. dUTP + Cytidine <=> dUDP + CMP (R02372). Catalysed by uridine kinase: udk.
- CDP <=> CMP. ATP + CMP <=> ADP + CDP (R00512, EC 2.7.4.25). Catalysed by CMP/dCMP kinase: JCM16777_0669.
- dUDP <=> dUMP. ATP + dUMP <=> ADP + dUDP (R02098, EC 2.7.4.9). Catalysed by dTMP kinase: JCM16777_0544.
- dUMP <=> dCMP. dCMP + H2O <=> dUMP + Ammonia (R01663, EC 3.5.4.12). Catalysed by dCMP deaminase: JCM16777_0737.
- dUTP <=> UTP. UTP + Formate <=> dUTP + CO2 + H2O (R11635, EC 1.1.98.6). Catalysed by ribonucleoside-triphosphate reductase (formate): nrdD.
- CTP <=> dCTP. CTP + Formate <=> dCTP + CO2 + H2O (R11636, EC 1.1.98.6). Catalysed by ribonucleoside-triphosphate reductase (formate): nrdD.
- Glutaconyl-1-CoA <=> Crotonoyl-CoA. Glutaconyl-1-CoA <=> Crotonoyl-CoA + CO2 (R03028, EC 1.3.8.6, 7.2.4.5). Catalysed by carboxybiotin decarboxylase: JCM16777_0151.
- L-Serine <=> 5,10-Methylenetetrahydromethanopterin. L-Serine + 5,6,7,8-Tetrahydromethanopterin <=> 5,10-Methylenetetrahydromethanopterin + Glycine + H2O (R09099, EC 2.1.2.1). Catalysed by glycine hydroxymethyltransferase: glyA.
- Hydroxyproline <=> L-1-Pyrroline-3-hydroxy-5-carboxylate. Hydroxyproline + NAD+ <=> L-1-Pyrroline-3-hydroxy-5-carboxylate + NADH + H+ (R03291, EC 1.5.1.2). Catalysed by pyrroline-5-carboxylate reductase: proC.
- Hydroxyproline <=> L-1-Pyrroline-3-hydroxy-5-carboxylate. Hydroxyproline + NADP+ <=> L-1-Pyrroline-3-hydroxy-5-carboxylate + NADPH + H+ (R03293, EC 1.5.1.2). Catalysed by pyrroline-5-carboxylate reductase: proC.
- alpha-D-Ribose 1-phosphate <=> D-Ribose 5-phosphate (R01057, EC 5.4.2.2, 5.4.2.7). Catalysed by phosphoglucomutase: JCM16777_1918; phosphopentomutase: deoB (JCM16777_1266).
- UMP <=> Uridine. UMP + H2O <=> Uridine + Orthophosphate (R00963, EC 3.1.3.5). Catalysed by 5'-nucleotidase / UDP-sugar diphosphatase: JCM16777_1966.
- UMP <=> Uracil. UMP + Diphosphate <=> Uracil + 5-Phospho-alpha-D-ribose 1-diphosphate (R00966, EC 2.4.2.9). Catalysed by uracil phosphoribosyltransferase: upp (JCM16777_0168).
- UMP <=> Uridine. UTP + Uridine <=> UDP + UMP (R00967). Catalysed by uridine kinase: udk.
- UMP <=> Uridine. GTP + Uridine <=> GDP + UMP (R00968, EC 2.7.1.48). Catalysed by uridine kinase: udk.
- UMP <=> Uridine. ITP + Uridine <=> IDP + UMP (R00970). Catalysed by uridine kinase: udk.
- UMP <=> Uridine. dGTP + Uridine <=> dGDP + UMP (R01880). Catalysed by uridine kinase: udk.
- UMP <=> Uridine. dTTP + Uridine <=> dTDP + UMP (R02097). Catalysed by uridine kinase: udk.
- UMP <=> Uridine. dCTP + Uridine <=> dCDP + UMP (R02327). Catalysed by uridine kinase: udk.
- UMP <=> Uridine. dUTP + Uridine <=> dUDP + UMP (R02332). Catalysed by uridine kinase: udk.
- Riboflavin <=> FMN. FMN + H2O <=> Riboflavin + Orthophosphate (R00548, EC 3.1.3.2). Catalysed by acid phosphatase (class B): aphA (JCM16777_0278); acid phosphatase (class A): phoC (JCM16777_2034).
- Thiamin diphosphate <=> Thiamin monophosphate. Thiamin diphosphate + H2O <=> Thiamin monophosphate + Orthophosphate (R00615, EC 3.6.1.-). Catalysed by ribosome biogenesis GTPase / thiamine phosphate phosphatase: JCM16777_0292.
- Thiamin diphosphate <=> Thiamin triphosphate. Thiamin diphosphate + ADP <=> Thiamin triphosphate + AMP (R11319, EC 2.7.4.3). Catalysed by adenylate kinase: adk.
- Menaquinone <=> Menaquinol. Menaquinone + H+ + NADH <=> Menaquinol + NAD+ (R02964, EC 1.6.5.2). Catalysed by NAD(P)H dehydrogenase (quinone): JCM16777_1517.
- meso-2,6-Diaminoheptanedioate <=> UDP-N-acetylmuramoyl-L-alanyl-gamma-D-glutamyl-meso-2,6-diaminopimelate. ATP + UDP-N-acetylmuramoyl-L-alanyl-D-glutamate + meso-2,6-Diaminoheptanedioate <=> ADP + Orthophosphate + UDP-N-acetylmuramoyl-L-alanyl-gamma-D-glutamyl-meso-2,6-diaminopimelate (R02788, EC 6.3.2.13). Catalysed by UDP-N-acetylmuramoyl-L-alanyl-D-glutamate--2,6-diaminopimelate ligase: murE (JCM16777_2010).
- UDP-N-acetylmuramoyl-L-alanyl-gamma-D-glutamyl-meso-2,6-diaminopimelate <=> UDP-N-acetylmuramoyl-L-alanyl-D-glutamyl-6-carboxy-L-lysyl-D-alanyl-D-alanine. ATP + UDP-N-acetylmuramoyl-L-alanyl-gamma-D-glutamyl-meso-2,6-diaminopimelate + D-Alanyl-D-alanine <=> ADP + Orthophosphate + UDP-N-acetylmuramoyl-L-alanyl-D-glutamyl-6-carboxy-L-lysyl-D-alanyl-D-alanine (R04617, EC 6.3.2.10). Catalysed by UDP-N-acetylmuramoyl-tripeptide--D-alanyl-D-alanine ligase: JCM16777_2109.
- UDP-N-acetylmuramoyl-L-alanyl-D-glutamyl-6-carboxy-L-lysyl-D-alanyl-D-alanine <=> Undecaprenyl-diphospho-N-acetylmuramoyl-L-alanyl-D-glutamyl-meso-2,6-diaminopimeloyl-D-alanyl-D-alanine. UDP-N-acetylmuramoyl-L-alanyl-D-glutamyl-6-carboxy-L-lysyl-D-alanyl-D-alanine + di-trans,poly-cis-Undecaprenyl phosphate <=> UMP + Undecaprenyl-diphospho-N-acetylmuramoyl-L-alanyl-D-glutamyl-meso-2,6-diaminopimeloyl-D-alanyl-D-alanine (R05630, EC 2.7.8.13). Catalysed by phospho-N-acetylmuramoyl-pentapeptide-transferase: JCM16777_2108.
- Undecaprenyl-diphospho-N-acetylmuramoyl-L-alanyl-D-glutamyl-meso-2,6-diaminopimeloyl-D-alanyl-D-alanine <=> Undecaprenyl-diphospho-N-acetylmuramoyl-(N-acetylglucosamine)-L-alanyl-D-glutamyl-meso-2,6-diaminopimeloyl-D-alanyl-D-alanine. Undecaprenyl-diphospho-N-acetylmuramoyl-L-alanyl-D-glutamyl-meso-2,6-diaminopimeloyl-D-alanyl-D-alanine + UDP-N-acetyl-alpha-D-glucosamine <=> Undecaprenyl-diphospho-N-acetylmuramoyl-(N-acetylglucosamine)-L-alanyl-D-glutamyl-meso-2,6-diaminopimeloyl-D-alanyl-D-alanine + UDP (R05032, EC 2.4.1.227). Catalysed by UDP-N-acetylglucosamine--N-acetylmuramyl-(pentapeptide) pyrophosphoryl-undecaprenol N-acetylglucosamine transferase: JCM16777_2105.
- Sucrose <=> D-Glucose + D-Fructose. Sucrose + H2O <=> D-Fructose + D-Glucose (R00801, EC 3.2.1.26). Catalysed by beta-fructofuranosidase: JCM16777_0885.
